A KEGG organism pathway
Organism: Halanaeroarchaeum sulfurireducens M27-SA2 (Prokaryotes > Archaea > Methanobacteriota > Halanaeroarchaeum)
Derived from the reference map by orthology, which does not show that the pathway is active here.

Reactions:
- trans,trans-Farnesyl diphosphate => Presqualene diphosphate. 2 trans,trans-Farnesyl diphosphate <=> Diphosphate + Presqualene diphosphate (R00702, EC 2.5.1.21). Catalysed by farnesyl-diphosphate farnesyltransferase: fdfT (HLASA_1547).
- Presqualene diphosphate => Squalene. Presqualene diphosphate + NADPH + H+ <=> Diphosphate + Squalene + NADP+ (R02872, EC 2.5.1.21). Catalysed by farnesyl-diphosphate farnesyltransferase: fdfT.

This pathway is Sesquiterpenoid and triterpenoid biosynthesis - Halanaeroarchaeum sulfurireducens M27-SA2.
KEGG pathway hsf00909
Class: Metabolism > Metabolism of terpenoids and polyketides
